Purine synthesis in Streptococcus pneumoniae 7286 06
Subsystem of AGORA2 Streptococcus pneumoniae 7286 06, a genome-scale metabolic model of Streptococcus pneumoniae 7286 06, version 2.01. It holds 11 reactions and 9 genes.

reaction | equation | compartment | EC | gene rule | PMID
adenylsuccinate lyase | N6-(1,2-Dicarboxyethyl)-AMP ⇌ AMP + Fumarate | cytosol | 4.3.2.2 | SPAR128_RS03470 | -
adenylosuccinate lyase | (S)-2-[5-Amino-1-(5-phospho-D-ribosyl)imidazole-4-carboxamido]succinate ⇌ 5-Amino-1-(5-Phospho-D-ribosyl)imidazole-4-carboxamide + Fumarate | cytosol | 4.3.2.2 | SPAR128_RS03470 | -
Phosphoribosylaminoimidazolecarboxamide Formyltransferase | 10-Formyltetrahydrofolate + 5-Amino-1-(5-Phospho-D-ribosyl)imidazole-4-carboxamide ⇌ 5-Formamido-1-(5-phospho-D-ribosyl)imidazole-4-carboxamide + 5,6,7,8-Tetrahydrofolate | cytosol | 2.1.2.3 | 760869.3.48_12.peg | -
IMP Cyclohydrolase | H2O + IMP ⇌ 5-Formamido-1-(5-phospho-D-ribosyl)imidazole-4-carboxamide | cytosol | 2.1.2.3, 3.5.4.10 | 760869.3.48_12.peg | -
Glutamine Phosphoribosyldiphosphate Amidotransferase | L-glutamine + H2O + 5-Phospho-alpha-D-ribose 1-diphosphate → L-glutamate + Diphosphate + 5-Phospho-beta-D-ribosylamine | cytosol | 2.4.2.14 | 760869.3.45.peg | -
phosphoribosylglycinamide synthetase | ATP + Glycine + 5-Phospho-beta-D-ribosylamine → ADP + N1-(5-Phospho-D-ribosyl)glycinamide + H+ + phosphate | cytosol | 6.3.4.13 | 760869.3.49.peg | -
phosphoribosylglycinamide formyltransferase, irreversible | 10-Formyltetrahydrofolate + N1-(5-Phospho-D-ribosyl)glycinamide → N2-Formyl-N1-(5-phospho-D-ribosyl)glycinamide + H+ + 5,6,7,8-Tetrahydrofolate | cytosol | 2.1.2.2 | 760869.3.47_3.peg | -
Phosphoribosylformylglycinamidine Synthase | ATP + N2-Formyl-N1-(5-phospho-D-ribosyl)glycinamide + L-glutamine + H2O → ADP + 2-(Formamido)-N1-(5-phospho-D-ribosyl)acetamidine + L-glutamate + H+ + phosphate | cytosol | 6.3.5.3 | 760869.3.44_5_6.peg or 760869.3.44_5_6.peg | -
phosphoribosylaminoimidazole synthase | ATP + 2-(Formamido)-N1-(5-phospho-D-ribosyl)acetamidine → ADP + 5-amino-1-(5-phospho-D-ribosyl)imidazole + 2 H+ + phosphate | cytosol | 6.3.3.1 | 760869.3.46_8.peg | -
Phosphoribosylaminoimidazole carboxylase | 5-amino-1-(5-phospho-D-ribosyl)imidazole + ATP + Bicarbonate → 5-amino-1-(5-phospho-D-ribosyl)imidazole-4-carboxylate + ADP + H+ + phosphate | cytosol | 4.1.1.21 | 760869.3.51_9.peg | -
phosphoribosylaminoimidazolesuccinocarboxamide synthase | 5-amino-1-(5-phospho-D-ribosyl)imidazole-4-carboxylate + L-aspartate + ATP → (S)-2-[5-Amino-1-(5-phospho-D-ribosyl)imidazole-4-carboxamido]succinate + ADP + H+ + phosphate | cytosol | 6.3.2.6 | 760869.3.43_10.peg | -